Galactose metabolism in Escherichia coli MS 119 7
Subsystem of AGORA2 Escherichia coli MS 119 7, a genome-scale metabolic model of Escherichia coli MS 119 7, version 2.01. It holds 15 reactions and 22 genes.

1. galactose-6-phosphate isomerase (GAL6PI), EC 5.3.1.26
   6-Phospho-D-galactose <-> D-Tagatose 6-phosphate  (cytosol)
   Genes: WP_000151734.1 or HMPREF9346_RS15450
   MetaNetX MNXR55526

2. Galactitol-1-phosphate dehydrogenase (GLTPD), EC 1.1.1.251
   Galactitol 1-phosphate + NAD+ <-> H+ + NADH + D-Tagatose 6-phosphate  (cytosol)
   Genes: (HMPREF9346_RS16020 or WP_000844219.1) or (WP_000844219.1 or HMPREF9346_RS16020)
   MetaNetX MNXR2713

3. galactonate dehydratase (GALCTND), EC 4.2.1.6
   D-Galactonate -> 2-Dehydro-3-deoxy-D-galactonate + H2O  (cytosol)
   Genes: HMPREF9346_RS04995 or HMPREF9346_RS04995
   MetaNetX MNXR2500

4. 2-dehydro-3-deoxygalactonokinase (DDGALK), EC 2.7.1.58
   2-Dehydro-3-deoxy-D-galactonate + ATP -> 2-Dehydro-3-deoxy-D-galactonate 6-phosphate + ADP + H+  (cytosol)
   Genes: HMPREF9346_RS05005
   MetaNetX MNXR33792

5. 2-dehydro-3-deoxy-6-phosphogalactonate aldolase (DDPGALA), EC 4.1.2.21
   2-Dehydro-3-deoxy-D-galactonate 6-phosphate <-> Glyceraldehyde 3-phosphate + Pyruvate  (cytosol)
   Genes: HMPREF9346_RS05000 or (WP_071524591.1 or HMPREF9346_RS16695)
   MetaNetX MNXR55208

6. Tagatose-bisphosphate aldolase (TGBPA), EC 4.1.2.40
   D-Tagatose 1,6-biphosphate <-> Dihydroxyacetone phosphate + Glyceraldehyde 3-phosphate  (cytosol)
   Genes: HMPREF9346_RS16300
   MetaNetX MNXR51075

7. galactitol-1-phosphate:NAD+ oxidoreductase (GTLPOR)
   Galactitol 1-phosphate + NAD+ <-> L-Tagatose 6-phosphate + NADH  (cytosol)
   Genes: WP_000844219.1 or HMPREF9346_RS16020

8. 3-Ketolactose galactohydrolase (KLGH)
   3-Ketolactose + H2O <-> 3-Keto-beta-D-galactose + beta D-glucose  (cytosol)
   Genes: HMPREF9346_RS22195

9. b-galactosidase (LACZ), EC 3.2.1.23
   H2O + Lactose -> D-Galactose + D-glucose  (cytosol)
   Genes: HMPREF9346_RS22195 or HMPREF9346_RS22195
   MetaNetX MNXR93705

10. Galactokinase (GALK), EC 2.7.1.6
   ATP + D-Galactose -> ADP + D-galactopyranose 1-phosphate + H+  (cytosol)
   Genes: WP_000053415.1 or HMPREF9346_RS10930
   MetaNetX MNXR32659

11. Galactose-1-Phosphate Uridylyltransferase (GALT), EC 2.7.7.10, 2.7.7.64
   D-galactopyranose 1-phosphate + H+ + UTP <-> Diphosphate + UDP-D-galactose(2-)  (cytosol)
   Genes: HMPREF9346_RS10935 or WP_000191530.1
   Rhea 14212; KEGG R00502; MetaNetX MNXR100014

12. UDPglucose 4-Epimerase (UDPG4E), EC 5.1.3.2
   UDPglucose <-> UDP-D-galactose(2-)  (cytosol)
   Genes: HMPREF9346_RS10940 or HMPREF9346_RS15800 or WP_001265438.1
   KEGG R00291; MetaNetX MNXR105057

13. UDPglucose-Hexose-1-Phosphate Uridylyltransferase (UGLT), EC 2.7.7.12
   D-galactopyranose 1-phosphate + UDPglucose <-> D-Glucose 1-phosphate + UDP-D-galactose(2-)  (cytosol)
   KEGG R00955; MetaNetX MNXR105090

14. UTP-Glucose-1-Phosphate Uridylyltransferase (GALU), EC 2.7.7.9
   D-Glucose 1-phosphate + H+ + UTP <-> Diphosphate + UDPglucose  (cytosol)
   Genes: HMPREF9346_RS15795 or WP_000718995.1 or HMPREF9346_RS19670
   MetaNetX MNXR69105

15. 1,4-Lactone hydroxyacylhydrolase (LHAH)
   1,4-Lactone + H2O <-> 4-Hydroxyacid + H+  (cytosol)
   Genes: WP_000635545.1

Genes: HMPREF9346_RS05005, HMPREF9346_RS05000, WP_071524591.1, HMPREF9346_RS16695, WP_000151734.1, HMPREF9346_RS15450, HMPREF9346_RS04995, WP_000053415.1, HMPREF9346_RS10930, HMPREF9346_RS10935, WP_000191530.1, HMPREF9346_RS15795, WP_000718995.1, HMPREF9346_RS19670, HMPREF9346_RS16020, WP_000844219.1, HMPREF9346_RS22195, WP_000635545.1, HMPREF9346_RS16300, HMPREF9346_RS10940, HMPREF9346_RS15800, WP_001265438.1